Nucleotide salvage pathway in Helicobacter pylori GAM210Bi
Subsystem of AGORA2 Helicobacter pylori GAM210Bi, a genome-scale metabolic model of Helicobacter pylori GAM210Bi, version 2.01. It holds 3 reactions and 3 genes.
Reactions are grouped by the subsystem they have in other AGORA2 strains.

- Adenine + 5-Phospho-alpha-D-ribose 1-diphosphate -> AMP + Diphosphate in the cytoplasm. Adenine Phosphoribosyltransferase (EC 2.4.2.7, 2.4.2.8), encoded by HMPREF1404_RS09380 or WP_001006130.1. Rhea 16612; KEGG R00190; MetaNetX MNXR95482.
- Guanine + 5-Phospho-alpha-D-ribose 1-diphosphate -> GMP + Diphosphate in the cytoplasm. Guanine Phosphoribosyltransferase (EC 2.4.2.22, 2.4.2.7, 2.4.2.8), encoded by HMPREF1404_RS08365. Rhea 25427; KEGG R01229; MetaNetX MNXR100409.
- Hypoxanthine + 5-Phospho-alpha-D-ribose 1-diphosphate -> IMP + Diphosphate in the cytoplasm. Hypoxanthine Phosphoribosyltransferase (Hypoxanthine) (EC 2.4.2.8), no gene assigned. Rhea 17976; KEGG R01132; MetaNetX MNXR100752.

Genes: HMPREF1404_RS09380, WP_001006130.1, HMPREF1404_RS08365